One subsystem of Alcanivorax-pacificus (paromita98/RECONSTRUCTION-OF-GENOME-SCALE-METABOLIC-MODEL), a genome-scale metabolic model of Isoalcanivorax pacificus: 6 reactions and 2 genes.

reaction | equation | compartment | EC | gene rule | PMID
4-Coumarate:CoA ligase (AMP-forming) | ATP + CoA + 4-Coumarate -> PPi + H+ + AMP + 4-Coumaroyl-CoA | cytosol | 6.2.1.12 | - | -
Caffeate:CoA ligase (AMP-forming) | ATP + CoA + Caffeate -> PPi + H+ + AMP + Caffeoyl-CoA | cytosol | 6.2.1.12 | - | -
Ferulate:CoA ligase (AMP-forming) | ATP + CoA + Ferulate -> PPi + H+ + AMP + Feruloyl-CoA | cytosol | 6.2.1.34 | NZ_CP004387_1_1498127_1499629 or NZ_CP004387_1_2578865_2577330 | -
Sinapate:CoA ligase (AMP-forming) | ATP + CoA + Sinapate -> PPi + H+ + AMP + Sinapoyl-CoA | cytosol | 6.2.1.12 | - | -
trans-Cinnamate:CoA ligase (AMP-forming) | ATP + CoA + (E)-Cinnamate -> PPi + H+ + AMP + Cinnamoyl-CoA | cytosol | 6.2.1.12 | - | -
4-coumarate:CoA ligase (AMP-forming) | ATP + CoA + 5-Hydroxyferulate -> PPi + AMP + 5-Hydroxyferuloyl-CoA | cytosol | 6.2.1.12 | - | -

Subsystem: xanthohumol biosynthesis